1496.5909.PATRIC.KEGGprot.bhi (csbl/cdifficile_diet_interactions): Nitrogen metabolism
Organism: an organism or community that the file does not name
7 reactions and 18 genes.
The model file names no subsystems; reactions are grouped by the subsystem or pathway that their identifiers have in BiGG, VMH, KEGG or MetaCyc, so a group may be only a fragment of its pathway.
The model names genes by KEGG entries, such as metf:CFE53_03355. These are probably homologs, not this organism's own genes.

reaction | equation | compartment | EC | gene rule | PMID
reduced ferredoxin:dinitrogen oxidoreductase (ATP-hydrolysing) | N2 + 16 H2O + 16 ATP + 8 Reducedferredoxin ⇌ H2 + 16 ADP + 16 Phosphate + 2 NH3 + 6 H+ + 8 Oxidizedferredoxin | cytosol | 1.18.6.1 | metf:CFE53_03355 or mzi:HWN40_01995 | -
Ferredoxin--Nitrite Reductase | 7 H+ + Nitrite + 6 Reducedferredoxin ⇌ 2 H2O + NH3 + 6 Oxidizedferredoxin | cytosol | 1.7.7.1 | cdf:CD630_24310 | -
Hydroxylamine Reductase (Nadh) | Hydroxylamine + NADH + 2 H+ → H2O + NAD + NH3 | cytosol | 1.7.1.10, 1.7.99.1 | cdc:CD196_2031 | -
ATP:carbamate phosphotransferase | Carbamate + ATP ⇌ ADP + Carbamoylphosphate | cytosol | 2.7.2.2 | cdf:CD630_35880 or cdc:CD196_3382 or cdc:CD196_3383 or haxi:HAALTHF_04080n or ctc:CTC_01706 or cdf:CD630_35890 | -
Nitrile aminohydrolase | R-CN + 2 H2O ⇌ NH3 + Carboxylic acid | cytosol | 3.5.5.1, 3.5.5.2, 3.5.5.5 | cdc:CD196_2686 or lrs:PX52LOC_04805 | -
ethylnitronate:oxygen 2-oxidoreductase (nitrite-forming) | Ethylnitronate + O2 + H+ + FMNH2 ⇌ H2O + FMN + Acetaldehyde + Nitrite | cytosol | 1.13.12.16 | pdc:CDIF630_02349 or amij:EQM06_11510 | -
ammonium-hydroxide:NADP+ oxidoreductase | Nitrite + 3 NADH + 4 H+ → NH4OH + H2O + 3 NAD | cytosol | 1.7.1.4 | ctc:CTC_02521 or cbj:H04402_01403 or cia:BEN51_09555 or fva:FV113G1_06790 | -